# Fatty acid degradation - Enterobacter sp. N18-03635
KEGG pathway enb00071
Organism: Enterobacter sp. N18-03635 (Prokaryotes > Bacteria > Enterobacteria > Enterobacter)
Genes are placed on KEGG's reference pathway by orthology. The organism may not use every step.
Class: Metabolism > Lipid metabolism

[beta-Oxidation (module M00087, complete in this genome)]
1. Palmitoyl-CoA => trans-Hexadec-2-enoyl-CoA. Palmitoyl-CoA + FAD <=> trans-Hexadec-2-enoyl-CoA + FADH2 (R01279, EC 1.3.99.-). Catalysed by acyl-CoA dehydrogenase: ELK40_04945.
2. trans-Hexadec-2-enoyl-CoA <=> (S)-3-Hydroxyhexadecanoyl-CoA. (S)-3-Hydroxyhexadecanoyl-CoA <=> trans-Hexadec-2-enoyl-CoA + H2O (R04738, EC 4.2.1.17). Catalysed by enoyl-CoA hydratase: ELK40_10655; 3-hydroxyacyl-CoA dehydrogenase / enoyl-CoA hydratase / 3-hydroxybutyryl-CoA epimerase: fadJ (ELK40_16120); 3-hydroxyacyl-CoA dehydrogenase / enoyl-CoA hydratase / 3-hydroxybutyryl-CoA epimerase / enoyl-CoA isomerase: fadB (ELK40_21575).
3. (S)-3-Hydroxyhexadecanoyl-CoA <=> 3-Oxopalmitoyl-CoA. (S)-3-Hydroxyhexadecanoyl-CoA + NAD+ <=> 3-Oxopalmitoyl-CoA + NADH + H+ (R04737, EC 1.1.1.35). Catalysed by 3-hydroxyacyl-CoA dehydrogenase / enoyl-CoA hydratase / 3-hydroxybutyryl-CoA epimerase: fadJ; 3-hydroxyacyl-CoA dehydrogenase / enoyl-CoA hydratase / 3-hydroxybutyryl-CoA epimerase / enoyl-CoA isomerase: fadB.
4. 3-Oxopalmitoyl-CoA <=> Tetradecanoyl-CoA + Acetyl-CoA. Tetradecanoyl-CoA + Acetyl-CoA <=> CoA + 3-Oxopalmitoyl-CoA (R03991, EC 2.3.1.16). Catalysed by acetyl-CoA acyltransferase: fadI (ELK40_16125), fadA (ELK40_21580).
5. Tetradecanoyl-CoA => trans-Tetradec-2-enoyl-CoA. Tetradecanoyl-CoA + FAD <=> trans-Tetradec-2-enoyl-CoA + FADH2 (R03990, EC 1.3.99.-). Catalysed by acyl-CoA dehydrogenase: ELK40_04945.
6. trans-Tetradec-2-enoyl-CoA <=> (S)-3-Hydroxytetradecanoyl-CoA. (S)-3-Hydroxytetradecanoyl-CoA <=> trans-Tetradec-2-enoyl-CoA + H2O (R04740, EC 4.2.1.17). Catalysed by enoyl-CoA hydratase: ELK40_10655; 3-hydroxyacyl-CoA dehydrogenase / enoyl-CoA hydratase / 3-hydroxybutyryl-CoA epimerase: fadJ; 3-hydroxyacyl-CoA dehydrogenase / enoyl-CoA hydratase / 3-hydroxybutyryl-CoA epimerase / enoyl-CoA isomerase: fadB.
7. (S)-3-Hydroxytetradecanoyl-CoA <=> 3-Oxotetradecanoyl-CoA. (S)-3-Hydroxytetradecanoyl-CoA + NAD+ <=> 3-Oxotetradecanoyl-CoA + NADH (R04739, EC 1.1.1.35). Catalysed by 3-hydroxyacyl-CoA dehydrogenase / enoyl-CoA hydratase / 3-hydroxybutyryl-CoA epimerase: fadJ; 3-hydroxyacyl-CoA dehydrogenase / enoyl-CoA hydratase / 3-hydroxybutyryl-CoA epimerase / enoyl-CoA isomerase: fadB.
8. 3-Oxotetradecanoyl-CoA <=> Lauroyl-CoA + Acetyl-CoA. Lauroyl-CoA + Acetyl-CoA <=> CoA + 3-Oxotetradecanoyl-CoA (R03858, EC 2.3.1.16). Catalysed by acetyl-CoA acyltransferase: fadI, fadA.
9. Lauroyl-CoA => 2-trans-Dodecenoyl-CoA. Lauroyl-CoA + FAD <=> 2-trans-Dodecenoyl-CoA + FADH2 (R03857, EC 1.3.99.-). Catalysed by acyl-CoA dehydrogenase: ELK40_04945.
10. 2-trans-Dodecenoyl-CoA <=> (S)-3-Hydroxydodecanoyl-CoA. (S)-3-Hydroxydodecanoyl-CoA <=> 2-trans-Dodecenoyl-CoA + H2O (R04170, EC 4.2.1.17). Catalysed by enoyl-CoA hydratase: ELK40_10655; 3-hydroxyacyl-CoA dehydrogenase / enoyl-CoA hydratase / 3-hydroxybutyryl-CoA epimerase: fadJ; 3-hydroxyacyl-CoA dehydrogenase / enoyl-CoA hydratase / 3-hydroxybutyryl-CoA epimerase / enoyl-CoA isomerase: fadB.
11. (S)-3-Hydroxydodecanoyl-CoA <=> 3-Oxododecanoyl-CoA. (S)-3-Hydroxydodecanoyl-CoA + NAD+ <=> 3-Oxododecanoyl-CoA + NADH + H+ (R04741, EC 1.1.1.35). Catalysed by 3-hydroxyacyl-CoA dehydrogenase / enoyl-CoA hydratase / 3-hydroxybutyryl-CoA epimerase: fadJ; 3-hydroxyacyl-CoA dehydrogenase / enoyl-CoA hydratase / 3-hydroxybutyryl-CoA epimerase / enoyl-CoA isomerase: fadB.
12. 3-Oxododecanoyl-CoA <=> Decanoyl-CoA + Acetyl-CoA. Decanoyl-CoA + Acetyl-CoA <=> CoA + 3-Oxododecanoyl-CoA (R04742, EC 2.3.1.16). Catalysed by acetyl-CoA acyltransferase: fadI, fadA.
13. Decanoyl-CoA => trans-Dec-2-enoyl-CoA. Decanoyl-CoA + FAD <=> trans-Dec-2-enoyl-CoA + FADH2 (R04754, EC 1.3.99.-). Catalysed by acyl-CoA dehydrogenase: ELK40_04945.
14. trans-Dec-2-enoyl-CoA <=> (S)-Hydroxydecanoyl-CoA. (S)-Hydroxydecanoyl-CoA <=> trans-Dec-2-enoyl-CoA + H2O (R04744, EC 4.2.1.17). Catalysed by enoyl-CoA hydratase: ELK40_10655; 3-hydroxyacyl-CoA dehydrogenase / enoyl-CoA hydratase / 3-hydroxybutyryl-CoA epimerase: fadJ; 3-hydroxyacyl-CoA dehydrogenase / enoyl-CoA hydratase / 3-hydroxybutyryl-CoA epimerase / enoyl-CoA isomerase: fadB.
15. (S)-Hydroxydecanoyl-CoA <=> 3-Oxodecanoyl-CoA. Reaction R04743. No gene is listed for this step.
16. 3-Oxodecanoyl-CoA <=> Octanoyl-CoA + Acetyl-CoA. Octanoyl-CoA + Acetyl-CoA <=> CoA + 3-Oxodecanoyl-CoA (R03778, EC 2.3.1.16). Catalysed by acetyl-CoA acyltransferase: fadI, fadA.
17. Octanoyl-CoA => trans-Oct-2-enoyl-CoA. Octanoyl-CoA + FAD <=> trans-Oct-2-enoyl-CoA + FADH2 (R03777, EC 1.3.99.-). Catalysed by acyl-CoA dehydrogenase: ELK40_04945.
18. trans-Oct-2-enoyl-CoA <=> (S)-3-Hydroxyoctanoyl-CoA. (S)-3-Hydroxyoctanoyl-CoA <=> trans-Oct-2-enoyl-CoA + H2O (R04746, EC 4.2.1.17). Catalysed by enoyl-CoA hydratase: ELK40_10655; 3-hydroxyacyl-CoA dehydrogenase / enoyl-CoA hydratase / 3-hydroxybutyryl-CoA epimerase: fadJ; 3-hydroxyacyl-CoA dehydrogenase / enoyl-CoA hydratase / 3-hydroxybutyryl-CoA epimerase / enoyl-CoA isomerase: fadB.
19. (S)-3-Hydroxyoctanoyl-CoA <=> 3-Oxooctanoyl-CoA. (S)-3-Hydroxyoctanoyl-CoA + NAD+ <=> 3-Oxooctanoyl-CoA + NADH + H+ (R04745, EC 1.1.1.35). Catalysed by 3-hydroxyacyl-CoA dehydrogenase / enoyl-CoA hydratase / 3-hydroxybutyryl-CoA epimerase: fadJ; 3-hydroxyacyl-CoA dehydrogenase / enoyl-CoA hydratase / 3-hydroxybutyryl-CoA epimerase / enoyl-CoA isomerase: fadB.
20. 3-Oxooctanoyl-CoA <=> Hexanoyl-CoA + Acetyl-CoA. Hexanoyl-CoA + Acetyl-CoA <=> CoA + 3-Oxooctanoyl-CoA (R04747, EC 2.3.1.16). Catalysed by acetyl-CoA acyltransferase: fadI, fadA.
21. Hexanoyl-CoA => trans-Hex-2-enoyl-CoA. Hexanoyl-CoA + FAD <=> trans-Hex-2-enoyl-CoA + FADH2 (R04751, EC 1.3.99.-). Catalysed by acyl-CoA dehydrogenase: ELK40_04945.
22. trans-Hex-2-enoyl-CoA <=> (S)-Hydroxyhexanoyl-CoA. (S)-Hydroxyhexanoyl-CoA <=> trans-Hex-2-enoyl-CoA + H2O (R04749, EC 4.2.1.17). Catalysed by enoyl-CoA hydratase: ELK40_10655; 3-hydroxyacyl-CoA dehydrogenase / enoyl-CoA hydratase / 3-hydroxybutyryl-CoA epimerase: fadJ; 3-hydroxyacyl-CoA dehydrogenase / enoyl-CoA hydratase / 3-hydroxybutyryl-CoA epimerase / enoyl-CoA isomerase: fadB.
23. (S)-Hydroxyhexanoyl-CoA <=> 3-Oxohexanoyl-CoA. (S)-Hydroxyhexanoyl-CoA + NAD+ <=> 3-Oxohexanoyl-CoA + NADH + H+ (R04748, EC 1.1.1.35). Catalysed by 3-hydroxyacyl-CoA dehydrogenase / enoyl-CoA hydratase / 3-hydroxybutyryl-CoA epimerase: fadJ; 3-hydroxyacyl-CoA dehydrogenase / enoyl-CoA hydratase / 3-hydroxybutyryl-CoA epimerase / enoyl-CoA isomerase: fadB.
24. 3-Oxohexanoyl-CoA <=> Butanoyl-CoA + Acetyl-CoA. Acetyl-CoA + Butanoyl-CoA <=> CoA + 3-Oxohexanoyl-CoA (R01177, EC 2.3.1.16, 2.3.1.9). Catalysed by acetyl-CoA C-acetyltransferase: ELK40_09585, ELK40_18670; acetyl-CoA acyltransferase: fadI, fadA.
25. Butanoyl-CoA => Crotonoyl-CoA. Butanoyl-CoA + FAD <=> FADH2 + Crotonoyl-CoA (R01175, EC 1.3.99.-). Catalysed by acyl-CoA dehydrogenase: ELK40_04945.
26. Crotonoyl-CoA <=> (S)-3-Hydroxybutanoyl-CoA. (S)-3-Hydroxybutanoyl-CoA <=> Crotonoyl-CoA + H2O (R03026, EC 4.2.1.17). Catalysed by enoyl-CoA hydratase: ELK40_10655; 3-hydroxyacyl-CoA dehydrogenase / enoyl-CoA hydratase / 3-hydroxybutyryl-CoA epimerase: fadJ; 3-hydroxyacyl-CoA dehydrogenase / enoyl-CoA hydratase / 3-hydroxybutyryl-CoA epimerase / enoyl-CoA isomerase: fadB.
27. (S)-3-Hydroxybutanoyl-CoA <=> Acetoacetyl-CoA. (S)-3-Hydroxybutanoyl-CoA + NAD+ <=> Acetoacetyl-CoA + NADH + H+ (R01975, EC 1.1.1.35). Catalysed by 3-hydroxyacyl-CoA dehydrogenase / enoyl-CoA hydratase / 3-hydroxybutyryl-CoA epimerase: fadJ; 3-hydroxyacyl-CoA dehydrogenase / enoyl-CoA hydratase / 3-hydroxybutyryl-CoA epimerase / enoyl-CoA isomerase: fadB.
28. Acetoacetyl-CoA <=> Acetyl-CoA. 2 Acetyl-CoA <=> CoA + Acetoacetyl-CoA (R00238, EC 2.3.1.16, 2.3.1.9). Catalysed by acetyl-CoA C-acetyltransferase: ELK40_09585, ELK40_18670; acetyl-CoA acyltransferase: fadI, fadA.

[Further reactions]
  Hexadecanoic acid <=> Palmitoyl-CoA. ATP + Hexadecanoic acid + CoA <=> AMP + Palmitoyl-CoA + Diphosphate (R01280, EC 6.2.1.3). Catalysed by long-chain-fatty-acid---CoA ligase: fadD (ELK40_13705).
  (S)-3-Hydroxybutanoyl-CoA <=> (R)-3-Hydroxybutanoyl-CoA (R03276, EC 5.1.2.3). Catalysed by 3-hydroxyacyl-CoA dehydrogenase / enoyl-CoA hydratase / 3-hydroxybutyryl-CoA epimerase: fadJ; 3-hydroxyacyl-CoA dehydrogenase / enoyl-CoA hydratase / 3-hydroxybutyryl-CoA epimerase / enoyl-CoA isomerase: fadB.
  Acyl-carrier protein + Long-chain fatty acid <=> Long-chain acyl-[acyl-carrier protein]. ATP + Long-chain fatty acid + Acyl-carrier protein <=> AMP + Diphosphate + Long-chain acyl-[acyl-carrier protein] (R01406, EC 6.2.1.20). Catalysed by acyl-[acyl-carrier-protein]-phospholipid O-acyltransferase / long-chain-fatty-acid--[acyl-carrier-protein] ligase: ELK40_18610.
  cis,cis-3,6-Dodecadienoyl-CoA <=> trans,cis-Lauro-2,6-dienoyl-CoA (R04756, EC 5.3.3.8). Catalysed by 3-hydroxyacyl-CoA dehydrogenase / enoyl-CoA hydratase / 3-hydroxybutyryl-CoA epimerase / enoyl-CoA isomerase: fadB.
  Primary alcohol <=> Aldehyde. Primary alcohol + NAD+ <=> Aldehyde + NADH + H+ (R00623, EC 1.1.1.1). Catalysed by S-(hydroxymethyl)glutathione dehydrogenase / alcohol dehydrogenase: ELK40_11045; acetaldehyde dehydrogenase / alcohol dehydrogenase: ELK40_13145; alcohol dehydrogenase, propanol-preferring: adhP (ELK40_11830).
  Aldehyde <=> Fatty acid. Aldehyde + NAD+ + H2O <=> Fatty acid + NADH + H+ (R00631, EC 1.2.1.3). Catalysed by aldehyde dehydrogenase (NAD+): ELK40_03495.

[Compounds on the reference map, across all species]
CoA; Acetyl-CoA; Aldehyde; Butanoyl-CoA; Palmitoyl-CoA; Fatty acid; Primary alcohol; Acyl-carrier protein; Hexadecanoic acid; Acetoacetyl-CoA; Reduced rubredoxin; Oxidized rubredoxin; Glutarate; Hexadecanal; Glutaryl-CoA; Long-chain fatty acid; 1-Hexadecanol; Crotonoyl-CoA; (S)-3-Hydroxybutanoyl-CoA; Alkane; Lauroyl-CoA; Octanoyl-CoA; Tetradecanoyl-CoA; L-Palmitoylcarnitine; 2-trans-Dodecenoyl-CoA; omega-Hydroxy fatty acid; (R)-3-Hydroxybutanoyl-CoA; alpha-Hydroxy fatty acid; (S)-3-Hydroxyhexadecanoyl-CoA; 3-Oxopalmitoyl-CoA; (S)-3-Hydroxytetradecanoyl-CoA; 3-Oxotetradecanoyl-CoA; (S)-3-Hydroxydodecanoyl-CoA; 3-Oxododecanoyl-CoA; (S)-Hydroxydecanoyl-CoA; 3-Oxodecanoyl-CoA; (S)-3-Hydroxyoctanoyl-CoA; 3-Oxooctanoyl-CoA; (S)-Hydroxyhexanoyl-CoA; 3-Oxohexanoyl-CoA; Hexanoyl-CoA; trans-Hex-2-enoyl-CoA; trans-Hexadec-2-enoyl-CoA; trans-Tetradec-2-enoyl-CoA; Decanoyl-CoA; trans-Dec-2-enoyl-CoA; trans-Oct-2-enoyl-CoA; trans,cis-Lauro-2,6-dienoyl-CoA; cis,cis-3,6-Dodecadienoyl-CoA; Long-chain acyl-[acyl-carrier protein]

[Modules complete in this genome]
  beta-Oxidation, acyl-CoA synthesis (M00086)
  beta-Oxidation (M00087)

[Related pathways]
  Citrate cycle (TCA cycle); Fatty acid biosynthesis; Glycerolipid metabolism; Glyoxylate and dicarboxylate metabolism; Butanoate metabolism
